# Non-homologous end-joining - Neomoorella thermoacetica DSM 521
KEGG pathway mtho03450
Organism: Neomoorella thermoacetica DSM 521 (Prokaryotes > Bacteria > Clostridia > Neomoorella)
Genes are placed on KEGG's reference pathway by orthology. The organism may not use every step.
Class: Genetic Information Processing > Replication and repair

[Genes]
* MOTHE_c14790: hypothetical protein [K10979]
* MOTHE_c14780: hypothetical protein [K01971; EC 6.5.1.1]
* MOTHE_c21170: hypothetical protein [K01971; EC 6.5.1.1]
* MOTHE_c21330: hypothetical protein [K01971; EC 6.5.1.1]
